# Fatty acid metabolism - Iamia sp. SCSIO 61187
KEGG pathway iam01212
Organism: Iamia sp. SCSIO 61187 (Prokaryotes > Bacteria > Actinomycetota > Iamia)
Genes are placed on KEGG's reference pathway by orthology. The organism may not use every step.
Class: Pathway map

beta-Oxidation (module M00087, partly present):
Step 1: Palmitoyl-CoA => trans-Hexadec-2-enoyl-CoA. Palmitoyl-CoA + FAD <=> trans-Hexadec-2-enoyl-CoA + FADH2 (R01279, EC 1.3.8.7, 1.3.8.8). Catalysed by acyl-CoA dehydrogenase: HC251_12850, HC251_17030, HC251_18225, HC251_24020; long-chain-acyl-CoA dehydrogenase: HC251_15690.
Step 2: trans-Hexadec-2-enoyl-CoA <=> (S)-3-Hydroxyhexadecanoyl-CoA. (S)-3-Hydroxyhexadecanoyl-CoA <=> trans-Hexadec-2-enoyl-CoA + H2O (R04738, EC 4.2.1.17). Catalysed by enoyl-CoA hydratase: HC251_03225, HC251_06340.
Step 3: (S)-3-Hydroxyhexadecanoyl-CoA <=> 3-Oxopalmitoyl-CoA. Reaction R04737. No gene is listed for this step.
Step 4: 3-Oxopalmitoyl-CoA <=> Tetradecanoyl-CoA + Acetyl-CoA. Tetradecanoyl-CoA + Acetyl-CoA <=> CoA + 3-Oxopalmitoyl-CoA (R03991, EC 2.3.1.16). Catalysed by acetyl-CoA acyltransferase: HC251_06065, HC251_18110, HC251_00425, HC251_22560.
Step 5: Tetradecanoyl-CoA => trans-Tetradec-2-enoyl-CoA. Tetradecanoyl-CoA + FAD <=> trans-Tetradec-2-enoyl-CoA + FADH2 (R03990, EC 1.3.8.7, 1.3.8.8). Catalysed by acyl-CoA dehydrogenase: HC251_12850, HC251_17030, HC251_18225, HC251_24020; long-chain-acyl-CoA dehydrogenase: HC251_15690.
Step 6: trans-Tetradec-2-enoyl-CoA <=> (S)-3-Hydroxytetradecanoyl-CoA. (S)-3-Hydroxytetradecanoyl-CoA <=> trans-Tetradec-2-enoyl-CoA + H2O (R04740, EC 4.2.1.17). Catalysed by enoyl-CoA hydratase: HC251_03225, HC251_06340.
Step 7: (S)-3-Hydroxytetradecanoyl-CoA <=> 3-Oxotetradecanoyl-CoA. Reaction R04739. No gene is listed for this step.
Step 8: 3-Oxotetradecanoyl-CoA <=> Lauroyl-CoA + Acetyl-CoA. Lauroyl-CoA + Acetyl-CoA <=> CoA + 3-Oxotetradecanoyl-CoA (R03858, EC 2.3.1.16). Catalysed by acetyl-CoA acyltransferase: HC251_06065, HC251_18110, HC251_00425, HC251_22560.
Step 9: Lauroyl-CoA => 2-trans-Dodecenoyl-CoA. Lauroyl-CoA + FAD <=> 2-trans-Dodecenoyl-CoA + FADH2 (R03857, EC 1.3.8.7, 1.3.8.8). Catalysed by acyl-CoA dehydrogenase: HC251_12850, HC251_17030, HC251_18225, HC251_24020; long-chain-acyl-CoA dehydrogenase: HC251_15690.
Step 10: 2-trans-Dodecenoyl-CoA <=> (S)-3-Hydroxydodecanoyl-CoA. (S)-3-Hydroxydodecanoyl-CoA <=> 2-trans-Dodecenoyl-CoA + H2O (R04170, EC 4.2.1.17). Catalysed by enoyl-CoA hydratase: HC251_03225, HC251_06340.
Step 11: (S)-3-Hydroxydodecanoyl-CoA <=> 3-Oxododecanoyl-CoA. Reaction R04741. No gene is listed for this step.
Step 12: 3-Oxododecanoyl-CoA <=> Decanoyl-CoA + Acetyl-CoA. Decanoyl-CoA + Acetyl-CoA <=> CoA + 3-Oxododecanoyl-CoA (R04742, EC 2.3.1.16). Catalysed by acetyl-CoA acyltransferase: HC251_06065, HC251_18110, HC251_00425, HC251_22560.
Step 13: Decanoyl-CoA => trans-Dec-2-enoyl-CoA. Decanoyl-CoA + FAD <=> trans-Dec-2-enoyl-CoA + FADH2 (R04754, EC 1.3.8.7, 1.3.8.8). Catalysed by acyl-CoA dehydrogenase: HC251_12850, HC251_17030, HC251_18225, HC251_24020; long-chain-acyl-CoA dehydrogenase: HC251_15690.
Step 14: trans-Dec-2-enoyl-CoA <=> (S)-Hydroxydecanoyl-CoA. (S)-Hydroxydecanoyl-CoA <=> trans-Dec-2-enoyl-CoA + H2O (R04744, EC 4.2.1.17). Catalysed by enoyl-CoA hydratase: HC251_03225, HC251_06340.
Step 15: (S)-Hydroxydecanoyl-CoA <=> 3-Oxodecanoyl-CoA. Reaction R04743. No gene is listed for this step.
Step 16: 3-Oxodecanoyl-CoA <=> Octanoyl-CoA + Acetyl-CoA. Octanoyl-CoA + Acetyl-CoA <=> CoA + 3-Oxodecanoyl-CoA (R03778, EC 2.3.1.16). Catalysed by acetyl-CoA acyltransferase: HC251_06065, HC251_18110, HC251_00425, HC251_22560.
Step 17: Octanoyl-CoA => trans-Oct-2-enoyl-CoA. Octanoyl-CoA + FAD <=> trans-Oct-2-enoyl-CoA + FADH2 (R03777, EC 1.3.8.7, 1.3.8.8). Catalysed by acyl-CoA dehydrogenase: HC251_12850, HC251_17030, HC251_18225, HC251_24020; long-chain-acyl-CoA dehydrogenase: HC251_15690.
Step 18: trans-Oct-2-enoyl-CoA <=> (S)-3-Hydroxyoctanoyl-CoA. (S)-3-Hydroxyoctanoyl-CoA <=> trans-Oct-2-enoyl-CoA + H2O (R04746, EC 4.2.1.17). Catalysed by enoyl-CoA hydratase: HC251_03225, HC251_06340.
Step 19: (S)-3-Hydroxyoctanoyl-CoA <=> 3-Oxooctanoyl-CoA. Reaction R04745. No gene is listed for this step.
Step 20: 3-Oxooctanoyl-CoA <=> Hexanoyl-CoA + Acetyl-CoA. Hexanoyl-CoA + Acetyl-CoA <=> CoA + 3-Oxooctanoyl-CoA (R04747, EC 2.3.1.16). Catalysed by acetyl-CoA acyltransferase: HC251_06065, HC251_18110, HC251_00425, HC251_22560.
Step 21: Hexanoyl-CoA => trans-Hex-2-enoyl-CoA. Hexanoyl-CoA + FAD <=> trans-Hex-2-enoyl-CoA + FADH2 (R04751, EC 1.3.8.7, 1.3.8.8). Catalysed by acyl-CoA dehydrogenase: HC251_12850, HC251_17030, HC251_18225, HC251_24020; long-chain-acyl-CoA dehydrogenase: HC251_15690.
Step 22: trans-Hex-2-enoyl-CoA <=> (S)-Hydroxyhexanoyl-CoA. (S)-Hydroxyhexanoyl-CoA <=> trans-Hex-2-enoyl-CoA + H2O (R04749, EC 4.2.1.17). Catalysed by enoyl-CoA hydratase: HC251_03225, HC251_06340.
Step 23: (S)-Hydroxyhexanoyl-CoA <=> 3-Oxohexanoyl-CoA. Reaction R04748. No gene is listed for this step.
Step 24: 3-Oxohexanoyl-CoA <=> Butanoyl-CoA + Acetyl-CoA. Acetyl-CoA + Butanoyl-CoA <=> CoA + 3-Oxohexanoyl-CoA (R01177, EC 2.3.1.16, 2.3.1.9). Catalysed by acetyl-CoA C-acetyltransferase: HC251_06065, HC251_06330, HC251_15170, HC251_17675, HC251_17805, HC251_18110, HC251_19895, HC251_20610, HC251_22990; acetyl-CoA acyltransferase: HC251_06065, HC251_18110, HC251_00425, HC251_22560.
Step 25: Butanoyl-CoA <=> Crotonoyl-CoA. Butanoyl-CoA + FAD <=> FADH2 + Crotonoyl-CoA (R01175, EC 1.3.8.7). Catalysed by acyl-CoA dehydrogenase: HC251_12850, HC251_17030, HC251_18225, HC251_24020.
Step 26: Crotonoyl-CoA <=> (S)-3-Hydroxybutanoyl-CoA. (S)-3-Hydroxybutanoyl-CoA <=> Crotonoyl-CoA + H2O (R03026, EC 4.2.1.17). Catalysed by enoyl-CoA hydratase: HC251_03225, HC251_06340.
Step 27: (S)-3-Hydroxybutanoyl-CoA <=> Acetoacetyl-CoA. Reaction R01975. No gene is listed for this step.
Step 28: Acetoacetyl-CoA <=> Acetyl-CoA. 2 Acetyl-CoA <=> CoA + Acetoacetyl-CoA (R00238, EC 2.3.1.16, 2.3.1.9). Catalysed by acetyl-CoA C-acetyltransferase: HC251_06065, HC251_06330, HC251_15170, HC251_17675, HC251_17805, HC251_18110, HC251_19895, HC251_20610, HC251_22990; acetyl-CoA acyltransferase: HC251_06065, HC251_18110, HC251_00425, HC251_22560.

Fatty acid biosynthesis, initiation (module M00082, partly present):
Step 1: Acetyl-CoA => Malonyl-CoA. ATP + Acetyl-CoA + HCO3- <=> ADP + Orthophosphate + Malonyl-CoA (R00742, EC 6.4.1.2). Catalysed by acetyl-CoA/propionyl-CoA/long-chain acyl-CoA carboxylase, biotin carboxylase, biotin carboxyl carrier protein: HC251_08275.
Step 2: Malonyl-CoA => Malonyl-[acyl-carrier protein]. Malonyl-CoA + Acyl-carrier protein <=> CoA + Malonyl-[acyl-carrier protein] (R01626, EC 2.3.1.39). Catalysed by [acyl-carrier-protein] S-malonyltransferase: HC251_06150.
Step 3: From the substrate of step 1: Acetyl-CoA => Acetyl-[acyl-carrier protein]. Reaction R01624. No gene is listed for this step.
Step 4: Acetyl-[acyl-carrier protein] + Malonyl-[acyl-carrier protein] => Acetoacetyl-[acp]. Acetyl-[acyl-carrier protein] + Malonyl-[acyl-carrier protein] <=> Acetoacetyl-[acp] + CO2 + Acyl-carrier protein (R04355, EC 2.3.1.179). Catalysed by 3-oxoacyl-[acyl-carrier-protein] synthase II: HC251_06125.
  Alternative to steps 3-4: Acetyl-CoA + Malonyl-[acyl-carrier protein] => Acetoacetyl-[acp]. Acetyl-CoA + Malonyl-[acyl-carrier protein] <=> Acetoacetyl-[acp] + CoA + CO2 (R10707, EC 2.3.1.180). Catalysed by 3-oxoacyl-[acyl-carrier-protein] synthase III: HC251_06140.

Further reactions:
  Acetoacetyl-[acp] => (3R)-3-Hydroxybutanoyl-[acyl-carrier protein]. (3R)-3-Hydroxybutanoyl-[acyl-carrier protein] + NADP+ <=> Acetoacetyl-[acp] + NADPH + H+ (R04533, EC 1.1.1.100). Catalysed by 3-oxoacyl-[acyl-carrier protein] reductase: HC251_06090, fabG (HC251_06135), HC251_09010.
  (3R)-3-Hydroxybutanoyl-[acyl-carrier protein] => But-2-enoyl-[acyl-carrier protein]. (3R)-3-Hydroxybutanoyl-[acyl-carrier protein] <=> But-2-enoyl-[acyl-carrier protein] + H2O (R04428, EC 4.2.1.59). Catalysed by 3-hydroxyacyl-[acyl-carrier-protein] dehydratase: fabZ (HC251_22360).
  Butyryl-[acp] + Malonyl-[acyl-carrier protein] => 3-Oxohexanoyl-[acp]. Butyryl-[acp] + Malonyl-[acyl-carrier protein] <=> 3-Oxohexanoyl-[acp] + CO2 + Acyl-carrier protein (R04952, EC 2.3.1.179). Catalysed by 3-oxoacyl-[acyl-carrier-protein] synthase II: HC251_06125.
  3-Oxohexanoyl-[acp] => (3R)-3-Hydroxyhexanoyl-[acyl-carrier protein]. (3R)-3-Hydroxyhexanoyl-[acyl-carrier protein] + NADP+ <=> 3-Oxohexanoyl-[acp] + NADPH + H+ (R04953, EC 1.1.1.100). Catalysed by 3-oxoacyl-[acyl-carrier protein] reductase: HC251_06090, fabG, HC251_09010.
  (3R)-3-Hydroxyhexanoyl-[acyl-carrier protein] => trans-Hex-2-enoyl-[acp]. (3R)-3-Hydroxyhexanoyl-[acyl-carrier protein] <=> trans-Hex-2-enoyl-[acp] + H2O (R04954, EC 4.2.1.59). Catalysed by 3-hydroxyacyl-[acyl-carrier-protein] dehydratase: fabZ.
  Hexanoyl-[acp] + Malonyl-[acyl-carrier protein] => 3-Oxooctanoyl-[acp]. Hexanoyl-[acp] + Malonyl-[acyl-carrier protein] <=> 3-Oxooctanoyl-[acp] + CO2 + Acyl-carrier protein (R04957, EC 2.3.1.179). Catalysed by 3-oxoacyl-[acyl-carrier-protein] synthase II: HC251_06125.
  3-Oxooctanoyl-[acp] => (3R)-3-Hydroxyoctanoyl-[acyl-carrier protein]. (3R)-3-Hydroxyoctanoyl-[acyl-carrier protein] + NADP+ <=> 3-Oxooctanoyl-[acp] + NADPH + H+ (R04536, EC 1.1.1.100). Catalysed by 3-oxoacyl-[acyl-carrier protein] reductase: HC251_06090, fabG, HC251_09010.
  (3R)-3-Hydroxyoctanoyl-[acyl-carrier protein] => trans-Oct-2-enoyl-[acp]. (3R)-3-Hydroxyoctanoyl-[acyl-carrier protein] <=> trans-Oct-2-enoyl-[acp] + H2O (R04537, EC 4.2.1.59). Catalysed by 3-hydroxyacyl-[acyl-carrier-protein] dehydratase: fabZ.
  Octanoyl-[acp] + Malonyl-[acyl-carrier protein] => 3-Oxodecanoyl-[acp]. Octanoyl-[acp] + Malonyl-[acyl-carrier protein] <=> 3-Oxodecanoyl-[acp] + CO2 + Acyl-carrier protein (R04960, EC 2.3.1.179). Catalysed by 3-oxoacyl-[acyl-carrier-protein] synthase II: HC251_06125.
  3-Oxodecanoyl-[acp] => (3R)-3-Hydroxydecanoyl-[acyl-carrier protein]. (3R)-3-Hydroxydecanoyl-[acyl-carrier protein] + NADP+ <=> 3-Oxodecanoyl-[acp] + NADPH (R04534, EC 1.1.1.100). Catalysed by 3-oxoacyl-[acyl-carrier protein] reductase: HC251_06090, fabG, HC251_09010.
  (3R)-3-Hydroxydecanoyl-[acyl-carrier protein] => trans-Dec-2-enoyl-[acp]. (3R)-3-Hydroxydecanoyl-[acyl-carrier protein] <=> trans-Dec-2-enoyl-[acp] + H2O (R04535, EC 4.2.1.59). Catalysed by 3-hydroxyacyl-[acyl-carrier-protein] dehydratase: fabZ.
  Decanoyl-[acp] + Malonyl-[acyl-carrier protein] => 3-Oxododecanoyl-[acp]. Decanoyl-[acp] + Malonyl-[acyl-carrier protein] <=> 3-Oxododecanoyl-[acp] + CO2 + Acyl-carrier protein (R04963, EC 2.3.1.179). Catalysed by 3-oxoacyl-[acyl-carrier-protein] synthase II: HC251_06125.
  3-Oxododecanoyl-[acp] => (3R)-3-Hydroxydodecanoyl-[acyl-carrier protein]. (3R)-3-Hydroxydodecanoyl-[acyl-carrier protein] + NADP+ <=> 3-Oxododecanoyl-[acp] + NADPH + H+ (R04964, EC 1.1.1.100). Catalysed by 3-oxoacyl-[acyl-carrier protein] reductase: HC251_06090, fabG, HC251_09010.
  (3R)-3-Hydroxydodecanoyl-[acyl-carrier protein] => trans-Dodec-2-enoyl-[acp]. (3R)-3-Hydroxydodecanoyl-[acyl-carrier protein] <=> trans-Dodec-2-enoyl-[acp] + H2O (R04965, EC 4.2.1.59). Catalysed by 3-hydroxyacyl-[acyl-carrier-protein] dehydratase: fabZ.
  Dodecanoyl-[acyl-carrier protein] + Malonyl-[acyl-carrier protein] => 3-Oxotetradecanoyl-[acp]. Dodecanoyl-[acyl-carrier protein] + Malonyl-[acyl-carrier protein] <=> 3-Oxotetradecanoyl-[acp] + CO2 + Acyl-carrier protein (R04726, EC 2.3.1.179). Catalysed by 3-oxoacyl-[acyl-carrier-protein] synthase II: HC251_06125.
  3-Oxotetradecanoyl-[acp] => (3R)-3-Hydroxytetradecanoyl-[acyl-carrier protein]. (3R)-3-Hydroxytetradecanoyl-[acyl-carrier protein] + NADP+ <=> 3-Oxotetradecanoyl-[acp] + NADPH + H+ (R04566, EC 1.1.1.100). Catalysed by 3-oxoacyl-[acyl-carrier protein] reductase: HC251_06090, fabG, HC251_09010.
  (3R)-3-Hydroxytetradecanoyl-[acyl-carrier protein] => trans-Tetradec-2-enoyl-[acp]. (3R)-3-Hydroxytetradecanoyl-[acyl-carrier protein] <=> trans-Tetradec-2-enoyl-[acp] + H2O (R04568, EC 4.2.1.59). Catalysed by 3-hydroxyacyl-[acyl-carrier-protein] dehydratase: fabZ.
  Tetradecanoyl-[acp] + Malonyl-[acyl-carrier protein] => 3-Oxohexadecanoyl-[acp]. Tetradecanoyl-[acp] + Malonyl-[acyl-carrier protein] <=> 3-Oxohexadecanoyl-[acp] + CO2 + Acyl-carrier protein (R04968, EC 2.3.1.179). Catalysed by 3-oxoacyl-[acyl-carrier-protein] synthase II: HC251_06125.
  3-Oxohexadecanoyl-[acp] => (3R)-3-Hydroxypalmitoyl-[acyl-carrier protein]. (3R)-3-Hydroxypalmitoyl-[acyl-carrier protein] + NADP+ <=> 3-Oxohexadecanoyl-[acp] + NADPH + H+ (R04543, EC 1.1.1.100). Catalysed by 3-oxoacyl-[acyl-carrier protein] reductase: HC251_06090, fabG, HC251_09010.
  (3R)-3-Hydroxypalmitoyl-[acyl-carrier protein] => trans-Hexadec-2-enoyl-[acp]. (3R)-3-Hydroxypalmitoyl-[acyl-carrier protein] <=> trans-Hexadec-2-enoyl-[acp] + H2O (R04544, EC 4.2.1.59). Catalysed by 3-hydroxyacyl-[acyl-carrier-protein] dehydratase: fabZ.
  Hexadecanoic acid => Palmitoyl-CoA. ATP + Hexadecanoic acid + CoA <=> AMP + Palmitoyl-CoA + Diphosphate (R01280, EC 6.2.1.3). Catalysed by long-chain-fatty-acid---CoA ligase: HC251_01710, HC251_05420, HC251_15130, HC251_17840, HC251_22040.
  Hexadecanoyl-[acp] => 3-Oxostearoyl-[acp]. Hexadecanoyl-[acp] + Malonyl-[acyl-carrier protein] <=> 3-Oxostearoyl-[acp] + Acyl-carrier protein + CO2 (R07762, EC 2.3.1.179). Catalysed by 3-oxoacyl-[acyl-carrier-protein] synthase II: HC251_06125.
  3-Oxostearoyl-[acp] => (3R)-3-Hydroxyoctadecanoyl-[acyl-carrier protein]. 3-Oxostearoyl-[acp] + NADPH + H+ <=> (3R)-3-Hydroxyoctadecanoyl-[acyl-carrier protein] + NADP+ (R07763, EC 1.1.1.100). Catalysed by 3-oxoacyl-[acyl-carrier protein] reductase: HC251_06090, fabG, HC251_09010.
  (3R)-3-Hydroxyoctadecanoyl-[acyl-carrier protein] => (2E)-Octadecenoyl-[acp]. (3R)-3-Hydroxyoctadecanoyl-[acyl-carrier protein] <=> (2E)-Octadecenoyl-[acp] + H2O (R07764, EC 2.3.1.-, 4.2.1.-). Catalysed by 3-hydroxyacyl-[acyl-carrier-protein] dehydratase: fabZ.
  Links Octadecanoyl-[acyl-carrier protein] and Oleoyl-[acyl-carrier protein]. Octadecanoyl-[acyl-carrier protein] + 2 Reduced ferredoxin + Oxygen + 2 H+ <=> Oleoyl-[acyl-carrier protein] + 2 Oxidized ferredoxin + 2 H2O (R03370, EC 1.14.19.2). Catalysed by acyl-[acyl-carrier protein] desaturase: HC251_24235.
  Links Stearoyl-CoA and Oleoyl-CoA. Stearoyl-CoA + 2 Ferrocytochrome b5 + Oxygen + 2 H+ <=> Oleoyl-CoA + 2 Ferricytochrome b5 + 2 H2O (R02222, EC 1.14.19.1). Catalysed by stearoyl-CoA desaturase (Delta-9 desaturase): HC251_08140.
  Links Stearoyl-CoA and Oleoyl-CoA. Stearoyl-CoA + NADPH + H+ + Oxygen <=> Oleoyl-CoA + NADP+ + 2 H2O (R12048, EC 1.14.19.-). Catalysed by NADPH-dependent stearoyl-CoA 9-desaturase: HC251_08345; stearoyl-CoA 9-desaturase NADPH oxidoreductase: HC251_08340.

Modules complete in this genome:
  beta-Oxidation, acyl-CoA synthesis (M00086)
